# Bacterial secretion system - Synechococcus elongatus UTEX 2973
KEGG pathway syu03070
Organism: Synechococcus elongatus UTEX 2973 (Prokaryotes > Bacteria > Cyanobacteriota > Synechococcus)
Derived from the reference map by orthology, which does not show that the pathway is active here.
Class: Environmental Information Processing > Membrane transport

[Genes]
M744_06915: hemolysin secretion protein D [K11003]
M744_06910: peptidase C39 [K11004]
M744_02355: preprotein translocase subunit SecD [K03072]
M744_02360: preprotein translocase subunit SecF [K03074]
M744_13645: preprotein translocase subunit SecE [K03073]
M744_00625: preprotein translocase subunit SecG [K03075]
M744_05270: preprotein translocase subunit SecY [K03076]
M744_09155: protein translocase component YidC [K03217]
secA (M744_01575): preprotein translocase subunit SecA [K03070; EC 7.4.2.8]
M744_03860: cell division protein FtsY [K03110]
M744_07625: signal recognition particle [K03106; EC 3.6.5.4]
M744_01905: preprotein translocase subunit TatA [K03116]
M744_08935: preprotein translocase subunit TatC [K03118]
